adenosine deoxyribonucleotides de novo biosynthesis in an organism or community that the file does not name
Subsystem of GCA_000742135.1 (dienerlab/2026_strain_course), a genome-scale metabolic model of an organism or community that the file does not name. It holds 17 reactions and 6 genes.

1. ATP:2'-deoxy-5-hydroxymethylcytidine-5'-diphosphate phosphotransferase, EC 2.7.4.6
   ATP + 2'-Deoxy-5-hydroxymethylcytidine-5'-diphosphate ⇌ ADP + 2'-Deoxy-5-hydroxymethylcytidine-5'-triphosphate  (cytosol)
   Genes: KN046818_1_3709 or KN046818_1_932
   KEGG R00139; MetaNetX MNXR106405

2. ATP:UDP phosphotransferase, EC 2.7.4.6
   ATP + UDP ⇌ ADP + UTP  (cytosol)
   Genes: KN046818_1_3709 or KN046818_1_932
   KEGG R00156; MetaNetX MNXR101935

3. ATP:GDP phosphotransferase, EC 2.7.4.6
   ATP + GDP ⇌ ADP + GTP  (cytosol)
   Genes: KN046818_1_3709 or KN046818_1_932
   KEGG R00330; MetaNetX MNXR96119

4. ATP:nucleoside-diphosphate phosphotransferase, EC 2.7.4.6
   ATP + NDP ⇌ ADP + NTP  (cytosol)
   Genes: KN046818_1_3709 or KN046818_1_932
   KEGG R00331; MetaNetX MNXR106478

5. ATP:CDP phosphotransferase, EC 2.7.4.6
   ATP + CDP ⇌ ADP + CTP  (cytosol)
   Genes: KN046818_1_3709 or KN046818_1_932
   KEGG R00570; MetaNetX MNXR101936

6. ATP:IDP phosphotransferase, EC 2.7.4.6
   ATP + IDP ⇌ ADP + ITP  (cytosol)
   Genes: KN046818_1_3709 or KN046818_1_932
   KEGG R00722; MetaNetX MNXR101941

7. ATP:dTDP phosphotransferase, EC 2.7.4.6
   ATP + dTDP ⇌ ADP + TTP  (cytosol)
   Genes: KN046818_1_3709 or KN046818_1_932
   KEGG R02093; MetaNetX MNXR101937

8. ATP:dIDP phosphotransferase, EC 2.7.4.6
   ATP + dIDP ⇌ ADP + dITP  (cytosol)
   Genes: KN046818_1_3709 or KN046818_1_932
   KEGG R03530; MetaNetX MNXR101934

9. ATP:dADP phosphotransferase, EC 2.7.4.6
   ATP + dADP ⇌ ADP + dATP  (cytosol)
   Genes: KN046818_1_3709 or KN046818_1_932
   KEGG R01137; MetaNetX MNXR101940

10. ATP:dGDP phosphotransferase, EC 2.7.4.6
   ATP + dGDP ⇌ ADP + dGTP  (cytosol)
   Genes: KN046818_1_3709 or KN046818_1_932
   KEGG R01857; MetaNetX MNXR96118

11. ATP:dCDP phosphotransferase, EC 2.7.4.6
   ATP + dCDP ⇌ ADP + dCTP  (cytosol)
   Genes: KN046818_1_3709 or KN046818_1_932
   KEGG R02326; MetaNetX MNXR101939

12. ATP:dUDP phosphotransferase, EC 2.7.4.6
   ATP + dUDP ⇌ ADP + dUTP  (cytosol)
   Genes: KN046818_1_3709 or KN046818_1_932
   KEGG R02331; MetaNetX MNXR101938

13. 2'-Deoxyadenosine 5'-diphosphate:oxidized-thioredoxin 2'-oxidoreductase, EC 1.17.4.1
   ADP + trdrd → H2O + dADP + trdox  (cytosol)
   Genes: (KN046818_1_3574 or KN046818_1_3956) and (KN046818_1_3575 or KN046818_1_3957)
   KEGG R02017; MetaNetX MNXR104060

14. 2'-Deoxyribonucleoside diphosphate:oxidized-thioredoxin 2'-oxidoreductase, EC 1.17.4.1
   H2O + trdox + 2'-Deoxyribonucleoside diphosphate ⇌ trdrd + Ribonucleoside diphosphate  (cytosol)
   Genes: (KN046818_1_3574 or KN046818_1_3956) and (KN046818_1_3575 or KN046818_1_3957)
   KEGG R04294; MetaNetX MNXR108790

15. 2'-Deoxyguanosine 5'-diphosphate:oxidized-thioredoxin 2'-oxidoreductase, EC 1.17.4.1
   GDP + trdrd → H2O + dGDP + trdox  (cytosol)
   Genes: (KN046818_1_3574 or KN046818_1_3956) and (KN046818_1_3575 or KN046818_1_3957)
   KEGG R02019; MetaNetX MNXR104062

16. 2'-Deoxyuridine 5'-diphosphate:oxidized-thioredoxin 2'-oxidoreductase, EC 1.17.4.1
   UDP + trdrd → H2O + dUDP + trdox  (cytosol)
   Genes: (KN046818_1_3574 or KN046818_1_3956) and (KN046818_1_3575 or KN046818_1_3957)
   KEGG R02018; MetaNetX MNXR104066

17. 2'-Deoxycytidine diphosphate:oxidized-thioredoxin 2'-oxidoreductase, EC 1.17.4.1
   CDP + trdrd → H2O + dCDP + trdox  (cytosol)
   Genes: (KN046818_1_3574 or KN046818_1_3956) and (KN046818_1_3575 or KN046818_1_3957)
   KEGG R02024; MetaNetX MNXR104064